One subsystem of filtered-Reactions.tbl (DriesClose/Validation-PaRMMoSaHN), a genome-scale metabolic model of an organism or community that the file does not name: 3 reactions and 6 genes.

reaction | equation | compartment | EC | gene rule | PMID
O-acetyl-L-homoserine:methanethiol 3-amino-3-carboxypropyltransferase | MTTL + O-Acetyl-L-homoserine → H+ + L-Methionine + Acetate | cytosol | 2.5.1.49 | BCPNCO_00570 or BCPNCO_02180 or BCPNCO_02185 or BCPNCO_14250 | -
O-acetyl-L-homoserine:hydrogen sulfide S-(3-amino-3-carboxypropyl)transferase | O-Acetyl-L-homoserine + H2S → Acetate + Homocysteine | cytosol | 2.5.1.49 | BCPNCO_00570 or BCPNCO_02180 or BCPNCO_02185 or BCPNCO_14250 | -
O3-acetyl-L-serine:thiosulfate 2-amino-2-carboxyethyltransferase (reducing, L-cysteine-forming) | O-Acetyl-L-serine + H2S2O3 + trdrd → H+ + Acetate + L-Cysteine + Sulfite + trdox | cytosol | 2.5.1.49 | BCPNCO_00570 or BCPNCO_02180 or BCPNCO_02185 or BCPNCO_04920 or BCPNCO_11455 or BCPNCO_14250 | -

Subsystem: S-methyl-5-thio-alpha-D-ribose 1-phosphate degradation III